Biosynthesis of cofactors - Paraburkholderia ginsengisoli (part 1 of 2)
KEGG pathway pgis01240
Organism: Paraburkholderia ginsengisoli (Prokaryotes > Bacteria > Betaproteobacteria > Paraburkholderia)
Derived from the reference map by orthology, which does not show that the pathway is active here.
Class: Pathway map

Heme biosynthesis, plants and bacteria, glutamate => heme (module M00121, complete in this genome):
1) L-Glutamate => L-Glutamyl-tRNA(Glu). tRNA(Glu) + L-Glutamate + ATP <=> L-Glutamyl-tRNA(Glu) + Diphosphate + AMP (R05578, EC 6.1.1.17). Catalysed by glutamyl-tRNA synthetase: I6I06_02630.
2) L-Glutamyl-tRNA(Glu) => (S)-4-Amino-5-oxopentanoate. L-Glutamyl-tRNA(Glu) + NADPH + H+ <=> (S)-4-Amino-5-oxopentanoate + tRNA(Glu) + NADP+ (R04109, EC 1.2.1.70). Catalysed by glutamyl-tRNA reductase: I6I06_13805.
3) (S)-4-Amino-5-oxopentanoate => 5-Aminolevulinate. 5-Aminolevulinate <=> (S)-4-Amino-5-oxopentanoate (R02272, EC 5.4.3.8). Catalysed by glutamate-1-semialdehyde 2,1-aminomutase: hemL (I6I06_15975).
4) 5-Aminolevulinate => Porphobilinogen. 2 5-Aminolevulinate <=> Porphobilinogen + 2 H2O (R00036, EC 4.2.1.24). Catalysed by porphobilinogen synthase: hemB (I6I06_13345).
5) Porphobilinogen => Hydroxymethylbilane. 4 Porphobilinogen + H2O <=> Hydroxymethylbilane + 4 Ammonia (R00084, EC 2.5.1.61). Catalysed by hydroxymethylbilane synthase: hemC (I6I06_07710).
6) Hydroxymethylbilane => Uroporphyrinogen III. Hydroxymethylbilane <=> Uroporphyrinogen III + H2O (R03165, EC 4.2.1.75). Catalysed by uroporphyrinogen III methyltransferase / synthase: hemDX (I6I06_07705).
7) Uroporphyrinogen III => Coproporphyrinogen III. Uroporphyrinogen III <=> Coproporphyrinogen III + 4 CO2 (R03197, EC 4.1.1.37). Catalysed by uroporphyrinogen decarboxylase: I6I06_11790.
8) Coproporphyrinogen III => Protoporphyrinogen IX. Coproporphyrinogen III + Oxygen <=> Protoporphyrinogen IX + 2 CO2 + 2 H2O (R03220, EC 1.3.3.3). Catalysed by coproporphyrinogen III oxidase: hemF (I6I06_07000). Alternatively: Coproporphyrinogen III + 2 S-Adenosyl-L-methionine <=> Protoporphyrinogen IX + 2 CO2 + 2 L-Methionine + 2 5'-Deoxyadenosine (R06895, EC 1.3.98.3). Catalysed by oxygen-independent coproporphyrinogen III oxidase: hemN (I6I06_15865).
9) Protoporphyrinogen IX => Protoporphyrin. Protoporphyrinogen IX + 3 Acceptor <=> Protoporphyrin + 3 Reduced acceptor (R12605, EC 1.3.99.-). Catalysed by protoporphyrinogen IX oxidase: I6I06_14545, I6I06_20025.
10) Protoporphyrin => Heme. Protoporphyrin + Fe2+ <=> Heme + 2 H+ (R00310, EC 4.98.1.1). Catalysed by protoporphyrin/coproporphyrin ferrochelatase: I6I06_09070.

Cobalamin biosynthesis, cobyrinate a,c-diamide => cobalamin (module M00122, complete in this genome):
1) Cob(II)yrinate a,c diamide => Adenosyl cobyrinate a,c diamide. 2 ATP + 2 Cob(II)yrinate a,c diamide + [Reduced NADPH---hemoprotein reductase] <=> 2 Triphosphate + 2 Adenosyl cobyrinate a,c diamide + [Oxidized NADPH---hemoprotein reductase] (R12184, EC 2.5.1.17). Catalysed by cob(I)alamin adenosyltransferase: I6I06_09125; cob(I)alamin adenosyltransferase: cobO (I6I06_21760).
2) Adenosyl cobyrinate a,c diamide => Adenosyl cobyrinate hexaamide. Adenosyl cobyrinate a,c diamide + 4 L-Glutamine + 4 ATP + 4 H2O <=> Adenosyl cobyrinate hexaamide + 4 L-Glutamate + 4 Orthophosphate + 4 ADP (R05225, EC 6.3.5.10). Catalysed by adenosylcobyric acid synthase: I6I06_08000.
3) Adenosyl cobyrinate hexaamide => Adenosyl cobinamide. ATP + Adenosyl cobyrinate hexaamide + (R)-1-Aminopropan-2-ol <=> ADP + Orthophosphate + Adenosyl cobinamide (R07302, EC 6.3.1.10). Catalysed by cobalamin biosynthesis protein CobC: I6I06_08015; adenosylcobinamide-phosphate synthase: I6I06_08010, I6I06_16770.
4) Adenosyl cobinamide => Adenosyl cobinamide phosphate. Adenosyl cobinamide + ATP <=> Adenosyl cobinamide phosphate + ADP (R05221, EC 2.7.1.156). Catalysed by adenosylcobinamide kinase / adenosylcobinamide-phosphate guanylyltransferase: cobU (I6I06_08005). Alternatively: Adenosyl cobinamide + GTP <=> Adenosyl cobinamide phosphate + GDP (R06558, EC 2.7.1.156). Catalysed by adenosylcobinamide kinase / adenosylcobinamide-phosphate guanylyltransferase: cobU.
* Alternative to steps 3-4: Adenosyl cobyrinate hexaamide => Adenosyl cobinamide phosphate. Adenosyl cobyrinate hexaamide + D-1-Aminopropan-2-ol O-phosphate + ATP <=> Adenosyl cobinamide phosphate + ADP + Orthophosphate (R06529, EC 6.3.1.10). Catalysed by cobalamin biosynthesis protein CobC: I6I06_08015; adenosylcobinamide-phosphate synthase: I6I06_08010, I6I06_16770.
5) Adenosyl cobinamide phosphate => Adenosine-GDP-cobinamide. Adenosyl cobinamide phosphate + GTP <=> Adenosine-GDP-cobinamide + Diphosphate (R05222, EC 2.7.7.62). Catalysed by adenosylcobinamide kinase / adenosylcobinamide-phosphate guanylyltransferase: cobU.
6) New starting compound: Dimethylbenzimidazole => N1-(5-Phospho-alpha-D-ribosyl)-5,6-dimethylbenzimidazole. Nicotinate D-ribonucleotide + Dimethylbenzimidazole <=> Nicotinate + N1-(5-Phospho-alpha-D-ribosyl)-5,6-dimethylbenzimidazole + H+ (R04148, EC 2.4.2.21). Catalysed by nicotinate-nucleotide--dimethylbenzimidazole phosphoribosyltransferase: cobT (I6I06_08035).
7) N1-(5-Phospho-alpha-D-ribosyl)-5,6-dimethylbenzimidazole => alpha-Ribazole. N1-(5-Phospho-alpha-D-ribosyl)-5,6-dimethylbenzimidazole + H2O <=> alpha-Ribazole + Orthophosphate (R04594, EC 3.1.3.73). Catalysed by alpha-ribazole phosphatase: cobC (I6I06_08025).
8) Adenosine-GDP-cobinamide + alpha-Ribazole => Cobamide coenzyme. Cobamide coenzyme + GMP <=> Adenosine-GDP-cobinamide + alpha-Ribazole (R05223, EC 2.7.8.26). Catalysed by adenosylcobinamide-GDP ribazoletransferase: I6I06_08030.

Ubiquinone biosynthesis, prokaryotes, chorismate (+ polyprenyl-PP) => ubiquinol (module M00117, complete in this genome):
1) Chorismate <=> 4-Hydroxybenzoate. 4-Hydroxybenzoate + Pyruvate <=> Chorismate (R01302, EC 4.1.3.40). Catalysed by chorismate lyase: I6I06_07365.
2) 4-Hydroxybenzoate + all-trans-Polyprenyl diphosphate => 4-Hydroxy-3-polyprenylbenzoate. all-trans-Polyprenyl diphosphate + 4-Hydroxybenzoate <=> 4-Hydroxy-3-polyprenylbenzoate + Diphosphate (R05000, EC 2.5.1.39). Catalysed by 4-hydroxybenzoate polyprenyltransferase: ubiA (I6I06_09160).
3) 4-Hydroxy-3-polyprenylbenzoate => 2-Polyprenylphenol. 2-Polyprenylphenol + CO2 <=> 4-Hydroxy-3-polyprenylbenzoate (R04985, EC 4.1.1.98). Catalysed by 4-hydroxy-3-polyprenylbenzoate decarboxylase: I6I06_15935; flavin prenyltransferase: I6I06_13785.
4) 2-Polyprenylphenol => 2-Polyprenyl-6-hydroxyphenol. 2-Polyprenylphenol + NADPH + H+ + Oxygen <=> 2-Polyprenyl-6-hydroxyphenol + NADP+ + H2O (R08768, EC 1.14.13.240). Catalysed by 2-polyprenylphenol 6-hydroxylase: I6I06_13875.
5) 2-Polyprenyl-6-hydroxyphenol => 2-Polyprenyl-6-methoxyphenol. 2-Polyprenyl-6-hydroxyphenol + S-Adenosyl-L-methionine <=> 2-Polyprenyl-6-methoxyphenol + S-Adenosyl-L-homocysteine (R08769, EC 2.1.1.222). Catalysed by 2-polyprenyl-6-hydroxyphenyl methylase / 3-demethylubiquinone-9 3-methyltransferase: ubiG (I6I06_16575).
6) 2-Polyprenyl-6-methoxyphenol => 2-Methoxy-6-all-trans-polyprenyl-1,4-benzoquinol. 2-Polyprenyl-6-methoxyphenol + Oxygen <=> 2-Methoxy-6-all-trans-polyprenyl-1,4-benzoquinol + H2O (R12658, EC 1.14.13.-). Catalysed by 2-octaprenyl-6-methoxyphenol hydroxylase: I6I06_14710.
7) 2-Methoxy-6-all-trans-polyprenyl-1,4-benzoquinol => 5-Methoxy-2-methyl-3-(all-trans-polyprenyl)benzene-1,4-diol. S-Adenosyl-L-methionine + 2-Methoxy-6-all-trans-polyprenyl-1,4-benzoquinol <=> S-Adenosyl-L-homocysteine + 5-Methoxy-2-methyl-3-(all-trans-polyprenyl)benzene-1,4-diol (R09737, EC 2.1.1.201). Catalysed by demethylmenaquinone methyltransferase / 2-methoxy-6-polyprenyl-1,4-benzoquinol methylase: ubiE (I6I06_09510).
8) 5-Methoxy-2-methyl-3-(all-trans-polyprenyl)benzene-1,4-diol => 3-Demethylubiquinol. 5-Methoxy-2-methyl-3-(all-trans-polyprenyl)benzene-1,4-diol + Reduced acceptor + Oxygen <=> 3-Demethylubiquinol + Acceptor + H2O (R12067, EC 1.14.99.60). Catalysed by 3-demethoxyubiquinol 3-hydroxylase: coq7 (I6I06_14025).
9) 3-Demethylubiquinol => Ubiquinol. S-Adenosyl-L-methionine + 3-Demethylubiquinol <=> S-Adenosyl-L-homocysteine + Ubiquinol (R12657, EC 2.1.1.64). Catalysed by 2-polyprenyl-6-hydroxyphenyl methylase / 3-demethylubiquinone-9 3-methyltransferase: ubiG.

NAD biosynthesis, aspartate => quinolinate => NAD (module M00115, complete in this genome):
1) L-Aspartate => Iminoaspartate. L-Aspartate + Oxygen <=> Iminoaspartate + Hydrogen peroxide (R00481, EC 1.4.3.16). Catalysed by L-aspartate oxidase: nadB (I6I06_15645). Alternatively: L-Aspartate + NAD+ <=> Iminoaspartate + NADH + H+ (R07410, EC 1.4.1.21). Catalysed by aspartate dehydrogenase: I6I06_27840. Alternatively: L-Aspartate + NADP+ <=> Iminoaspartate + NADPH + H+ (R07407, EC 1.4.1.21). Catalysed by aspartate dehydrogenase: I6I06_27840.
2) Iminoaspartate => Quinolinate. Quinolinate + 2 H2O + Orthophosphate <=> Iminoaspartate + Glycerone phosphate (R04292, EC 2.5.1.72). Catalysed by quinolinate synthase: nadA (I6I06_15635).
3) Quinolinate => Nicotinate D-ribonucleotide. Nicotinate D-ribonucleotide + Diphosphate + CO2 <=> Quinolinate + 5-Phospho-alpha-D-ribose 1-diphosphate (R03348, EC 2.4.2.19). Catalysed by nicotinate-nucleotide pyrophosphorylase (carboxylating): I6I06_15640.
4) Nicotinate D-ribonucleotide => Deamino-NAD+. ATP + Nicotinate D-ribonucleotide <=> Diphosphate + Deamino-NAD+ (R03005, EC 2.7.7.18). Catalysed by nicotinate-nucleotide adenylyltransferase: I6I06_07005.
5) Deamino-NAD+ => NAD+. ATP + Deamino-NAD+ + Ammonia <=> AMP + Diphosphate + NAD+ (R00189, EC 6.3.1.5). Catalysed by NAD+ synthase: nadE (I6I06_20690). Alternatively: ATP + Deamino-NAD+ + L-Glutamine + H2O <=> AMP + Diphosphate + NAD+ + L-Glutamate (R00257, EC 6.3.5.1). Catalysed by NAD+ synthase (glutamine-hydrolysing): I6I06_07610.

Tetrahydrofolate biosynthesis, GTP => THF (module M00126, complete in this genome):
1) GTP => Formamidopyrimidine nucleoside triphosphate. GTP + H2O <=> Formamidopyrimidine nucleoside triphosphate (R00428, EC 3.5.4.16). Catalysed by GTP cyclohydrolase IA: folE (I6I06_26165); GTP cyclohydrolase IB: I6I06_17585.
2) Formamidopyrimidine nucleoside triphosphate => 2,5-Diaminopyrimidine nucleoside triphosphate. Formamidopyrimidine nucleoside triphosphate + H2O <=> 2,5-Diaminopyrimidine nucleoside triphosphate + Formate (R05046, EC 3.5.4.16). Catalysed by GTP cyclohydrolase IA: folE; GTP cyclohydrolase IB: I6I06_17585.
3) 2,5-Diaminopyrimidine nucleoside triphosphate <=> 2,5-Diamino-6-(5'-triphosphoryl-3',4'-trihydroxy-2'-oxopentyl)-amino-4-oxopyrimidine (R05048, EC 3.5.4.16). Catalysed by GTP cyclohydrolase IA: folE; GTP cyclohydrolase IB: I6I06_17585.
4) 2,5-Diamino-6-(5'-triphosphoryl-3',4'-trihydroxy-2'-oxopentyl)-amino-4-oxopyrimidine => 7,8-Dihydroneopterin 3'-triphosphate. 7,8-Dihydroneopterin 3'-triphosphate + H2O <=> 2,5-Diamino-6-(5'-triphosphoryl-3',4'-trihydroxy-2'-oxopentyl)-amino-4-oxopyrimidine (R04639, EC 3.5.4.16). Catalysed by GTP cyclohydrolase IA: folE; GTP cyclohydrolase IB: I6I06_17585.
5) 7,8-Dihydroneopterin 3'-triphosphate => Dihydroneopterin phosphate. 7,8-Dihydroneopterin 3'-triphosphate + H2O <=> Dihydroneopterin phosphate + Diphosphate (R04638, EC 3.6.1.67). Catalysed by dihydroneopterin triphosphate diphosphatase: nudB (I6I06_09470).
6) Dihydroneopterin phosphate => 7,8-Dihydroneopterin. Reaction R04621. No gene is listed for this step.
7) 7,8-Dihydroneopterin => 6-(Hydroxymethyl)-7,8-dihydropterin. 7,8-Dihydroneopterin <=> Glycolaldehyde + 6-(Hydroxymethyl)-7,8-dihydropterin (R03504, EC 4.1.2.25). Catalysed by 7,8-dihydroneopterin aldolase/epimerase/oxygenase: I6I06_12425, I6I06_22490.
8) 6-(Hydroxymethyl)-7,8-dihydropterin => 6-Hydroxymethyl-7,8-dihydropterin diphosphate. ATP + 6-(Hydroxymethyl)-7,8-dihydropterin <=> AMP + 6-Hydroxymethyl-7,8-dihydropterin diphosphate (R03503, EC 2.7.6.3). Catalysed by 2-amino-4-hydroxy-6-hydroxymethyldihydropteridine diphosphokinase: folK (I6I06_09025).
9) From the product of step 7: 6-(Hydroxymethyl)-7,8-dihydropterin => Dihydropteroate. 6-(Hydroxymethyl)-7,8-dihydropterin + 4-Aminobenzoate <=> Dihydropteroate + H2O (R03066, EC 2.5.1.15). Catalysed by dihydropteroate synthase: folP (I6I06_00485).
10) From the product of step 8: 6-Hydroxymethyl-7,8-dihydropterin diphosphate => Dihydropteroate. 6-Hydroxymethyl-7,8-dihydropterin diphosphate + 4-Aminobenzoate <=> Diphosphate + Dihydropteroate (R03067, EC 2.5.1.15). Catalysed by dihydropteroate synthase: folP.
11) Dihydropteroate => Dihydrofolate. ATP + Dihydropteroate + L-Glutamate <=> ADP + Orthophosphate + Dihydrofolate (R02237, EC 6.3.2.12, 6.3.2.17). Catalysed by dihydrofolate synthase / folylpolyglutamate synthase: folC (I6I06_17310).
12) Dihydrofolate <=> Tetrahydrofolate. Tetrahydrofolate + NAD+ <=> Dihydrofolate + NADH + H+ (R00936, EC 1.5.1.3). Catalysed by dihydrofolate reductase: I6I06_16810. Alternatively: Tetrahydrofolate + NADP+ <=> Dihydrofolate + NADPH + H+ (R00939, EC 1.5.1.3). Catalysed by dihydrofolate reductase: I6I06_16810.

Pyrimidine ribonucleotide biosynthesis, UMP => UDP/UTP,CDP/CTP (module M00052, complete in this genome):
1) UMP <=> UDP. ATP + UMP <=> ADP + UDP (R00158, EC 2.7.4.22). Catalysed by uridylate kinase: I6I06_02855.
2) UDP <=> UTP. ATP + UDP <=> ADP + UTP (R00156, EC 2.7.4.6). Catalysed by nucleoside-diphosphate kinase: ndk (I6I06_01805).
3) UTP => CTP. ATP + UTP + Ammonia <=> ADP + Orthophosphate + CTP (R00571, EC 6.3.4.2). Catalysed by CTP synthase: I6I06_01715. Alternatively: ATP + UTP + L-Glutamine + H2O <=> ADP + Orthophosphate + CTP + L-Glutamate (R00573, EC 6.3.4.2). Catalysed by CTP synthase: I6I06_01715.
4) CTP <=> CDP. ATP + CDP <=> ADP + CTP (R00570, EC 2.7.4.6). Catalysed by nucleoside-diphosphate kinase: ndk.

Pantothenate biosynthesis, valine/L-aspartate => pantothenate (module M00119, complete in this genome):
1) L-Valine <=> 3-Methyl-2-oxobutanoic acid. L-Valine + 2-Oxoglutarate <=> 3-Methyl-2-oxobutanoic acid + L-Glutamate (R01214, EC 2.6.1.42). Catalysed by branched-chain amino acid aminotransferase: I6I06_15010.
2) 3-Methyl-2-oxobutanoic acid => 2-Dehydropantoate. 5,10-Methylenetetrahydrofolate + 3-Methyl-2-oxobutanoic acid + H2O <=> Tetrahydrofolate + 2-Dehydropantoate (R01226, EC 2.1.2.11). Catalysed by 3-methyl-2-oxobutanoate hydroxymethyltransferase: panB (I6I06_09035).
3) 2-Dehydropantoate => (R)-Pantoate. (R)-Pantoate + NADP+ <=> 2-Dehydropantoate + NADPH + H+ (R02472, EC 1.1.1.169). Catalysed by 2-dehydropantoate 2-reductase: I6I06_19215, I6I06_23575, panE (I6I06_25840).
4) New starting compound: L-Aspartate => beta-Alanine. L-Aspartate <=> beta-Alanine + CO2 (R00489, EC 4.1.1.11). Catalysed by aspartate 1-decarboxylase: I6I06_07985.
5) (R)-Pantoate + beta-Alanine => Pantothenate. ATP + (R)-Pantoate + beta-Alanine <=> AMP + Diphosphate + Pantothenate (R02473, EC 6.3.2.1). Catalysed by pantoate--beta-alanine ligase: I6I06_07980.

Coenzyme A biosynthesis, pantothenate => CoA (module M00120, complete in this genome):
1) Pantothenate => D-4'-Phosphopantothenate. ATP + Pantothenate <=> ADP + D-4'-Phosphopantothenate (R03018, EC 2.7.1.33). Catalysed by type III pantothenate kinase: I6I06_10240.
2) D-4'-Phosphopantothenate => (R)-4'-Phosphopantothenoyl-L-cysteine. CTP + D-4'-Phosphopantothenate + L-Cysteine <=> CMP + Diphosphate + (R)-4'-Phosphopantothenoyl-L-cysteine (R04231, EC 6.3.2.5). Catalysed by phosphopantothenoylcysteine decarboxylase / phosphopantothenate---cysteine ligase: coaBC (I6I06_15595).
3) (R)-4'-Phosphopantothenoyl-L-cysteine => Pantetheine 4'-phosphate. (R)-4'-Phosphopantothenoyl-L-cysteine <=> Pantetheine 4'-phosphate + CO2 (R03269, EC 4.1.1.36). Catalysed by phosphopantothenoylcysteine decarboxylase / phosphopantothenate---cysteine ligase: coaBC.
4) Pantetheine 4'-phosphate => Dephospho-CoA. ATP + Pantetheine 4'-phosphate <=> Diphosphate + Dephospho-CoA (R03035, EC 2.7.7.3). Catalysed by pantetheine-phosphate adenylyltransferase: coaD (I6I06_09830).
5) Dephospho-CoA => CoA. ATP + Dephospho-CoA <=> ADP + CoA (R00130, EC 2.7.1.24). Catalysed by dephospho-CoA kinase: I6I06_14150.

Biotin biosynthesis, pimeloyl-ACP/CoA => biotin (module M00123, complete in this genome):
1) Pimeloyl-[acyl-carrier protein] => 8-Amino-7-oxononanoate. Pimeloyl-[acyl-carrier protein] + L-Alanine <=> 8-Amino-7-oxononanoate + Acyl-carrier protein + CO2 (R10124, EC 2.3.1.47). Catalysed by 8-amino-7-oxononanoate synthase: bioF (I6I06_10400).
2) New starting compound: Pimeloyl-CoA => 8-Amino-7-oxononanoate. Pimeloyl-CoA + L-Alanine <=> 8-Amino-7-oxononanoate + CoA + CO2 (R03210, EC 2.3.1.47). Catalysed by 8-amino-7-oxononanoate synthase: bioF.
3) 8-Amino-7-oxononanoate => 7,8-Diaminononanoate. S-Adenosyl-L-methionine + 8-Amino-7-oxononanoate <=> S-Adenosyl-4-methylthio-2-oxobutanoate + 7,8-Diaminononanoate (R03231, EC 2.6.1.62). Catalysed by adenosylmethionine---8-amino-7-oxononanoate aminotransferase: I6I06_10395.
4) 7,8-Diaminononanoate => Dethiobiotin. ATP + 7,8-Diaminononanoate + CO2 <=> ADP + Orthophosphate + Dethiobiotin (R03182, EC 6.3.3.3). Catalysed by dethiobiotin synthetase: bioD (I6I06_10405).
5) Dethiobiotin => Biotin. Dethiobiotin + Sulfur donor + 2 S-Adenosyl-L-methionine + 2 e- + 2 H+ <=> Biotin + 2 L-Methionine + 2 5'-Deoxyadenosine (R01078, EC 2.8.1.6). Catalysed by biotin synthase: bioB (I6I06_10410).

Molybdenum cofactor biosynthesis, GTP => molybdenum cofactor (module M00880, complete in this genome):
1) GTP => (8S)-3',8-Cyclo-7,8-dihydroguanosine 5'-triphosphate. GTP + S-Adenosyl-L-methionine + Reduced acceptor <=> (8S)-3',8-Cyclo-7,8-dihydroguanosine 5'-triphosphate + 5'-Deoxyadenosine + L-Methionine + Acceptor (R09394, EC 4.1.99.22). Catalysed by GTP 3',8-cyclase: moaA (I6I06_00155), moaA (I6I06_12620).
2) (8S)-3',8-Cyclo-7,8-dihydroguanosine 5'-triphosphate => Precursor Z. (8S)-3',8-Cyclo-7,8-dihydroguanosine 5'-triphosphate + H2O <=> Precursor Z + Diphosphate (R11372, EC 4.6.1.17). Catalysed by cyclic pyranopterin monophosphate synthase: moaC (I6I06_14955).
3) Precursor Z => Molybdopterin. Precursor Z + 2 Thiocarboxy-[sulfur-carrier protein] <=> Molybdopterin + 2 Sulfur-carrier protein (R09395, EC 2.8.1.12). Catalysed by molybdopterin synthase catalytic subunit: moaE (I6I06_04865).
4) Molybdopterin => Adenylated molybdopterin. ATP + Molybdopterin <=> Diphosphate + Adenylated molybdopterin (R09726, EC 2.7.7.75). Catalysed by molybdopterin adenylyltransferase: mog (I6I06_16795).
5) Adenylated molybdopterin => Molybdoenzyme molybdenum cofactor. Adenylated molybdopterin + Molybdate <=> Molybdoenzyme molybdenum cofactor + AMP + H2O (R09735, EC 2.10.1.1). Catalysed by molybdopterin molybdotransferase: I6I06_00145, I6I06_04875.

Adenine ribonucleotide biosynthesis, IMP => ADP,ATP (module M00049, complete in this genome):
1) IMP => N6-(1,2-Dicarboxyethyl)-AMP. GTP + IMP + L-Aspartate <=> GDP + Orthophosphate + N6-(1,2-Dicarboxyethyl)-AMP (R01135, EC 6.3.4.4). Catalysed by adenylosuccinate synthase: I6I06_01875.
2) N6-(1,2-Dicarboxyethyl)-AMP => AMP. N6-(1,2-Dicarboxyethyl)-AMP <=> Fumarate + AMP (R01083, EC 4.3.2.2). Catalysed by adenylosuccinate lyase: purB (I6I06_14575).
3) AMP => ADP. ATP + AMP <=> 2 ADP (R00127, EC 2.7.4.3). Catalysed by adenylate kinase: adk (I6I06_15410).
4) ADP => ATP. ATP + NDP <=> ADP + Nucleoside triphosphate (R00331, EC 2.7.4.6). Catalysed by nucleoside-diphosphate kinase: ndk.

Lipoic acid biosynthesis, plants and bacteria, octanoyl-ACP => dihydrolipoyl-E2/H (module M00881, complete in this genome):
1) Octanoyl-[acp] => [Lipoyl-carrier protein E2]-N6-octanoyl-L-lysine. Octanoyl-[acp] + Lipoyl-carrier protein E2 <=> [Lipoyl-carrier protein E2]-N6-octanoyl-L-lysine + Acyl-carrier protein (R12427, EC 2.3.1.181). Catalysed by lipoyl(octanoyl) transferase: lipB (I6I06_10170).
2) [Lipoyl-carrier protein E2]-N6-octanoyl-L-lysine => Enzyme N6-(dihydrolipoyl)lysine. [Lipoyl-carrier protein E2]-N6-octanoyl-L-lysine + [Fe-S] cluster scaffold protein carrying a [4Fe-4S]2+ cluster + 2 S-Adenosyl-L-methionine + 2 Reduced [2Fe-2S] ferredoxin + 8 H+ <=> Enzyme N6-(dihydrolipoyl)lysine + [Fe-S] cluster scaffold protein + 2 Hydrogen sulfide + 4 Fe2+ + 2 L-Methionine + 2 5'-Deoxyadenosine + 2 Oxidized [2Fe-2S] ferredoxin (R12423, EC 2.8.1.8). Catalysed by lipoyl synthase: lipA (I6I06_10165).
3) From the substrate of step 1: Octanoyl-[acp] => [Glycine cleavage system H]-N6-octanoyl-L-lysine. Octanoyl-[acp] + Glycine cleavage system H <=> [Glycine cleavage system H]-N6-octanoyl-L-lysine + Acyl-carrier protein (R12428, EC 2.3.1.181). Catalysed by lipoyl(octanoyl) transferase: lipB.
4) [Glycine cleavage system H]-N6-octanoyl-L-lysine => Dihydrolipoylprotein. [Glycine cleavage system H]-N6-octanoyl-L-lysine + [Fe-S] cluster scaffold protein carrying a [4Fe-4S]2+ cluster + 2 S-Adenosyl-L-methionine + 2 Reduced [2Fe-2S] ferredoxin + 8 H+ <=> Dihydrolipoylprotein + [Fe-S] cluster scaffold protein + 2 Hydrogen sulfide + 4 Fe2+ + 2 L-Methionine + 2 5'-Deoxyadenosine + 2 Oxidized [2Fe-2S] ferredoxin (R12424, EC 2.8.1.8). Catalysed by lipoyl synthase: lipA.

Glutathione biosynthesis, glutamate => glutathione (module M00118, complete in this genome):
1) L-Glutamate => gamma-L-Glutamyl-L-cysteine. ATP + L-Glutamate + L-Cysteine <=> ADP + Orthophosphate + gamma-L-Glutamyl-L-cysteine (R00894, EC 6.3.2.2). Catalysed by glutamate---cysteine ligase: gshA (I6I06_10080), I6I06_11470.
2) gamma-L-Glutamyl-L-cysteine => Glutathione. ATP + gamma-L-Glutamyl-L-cysteine + Glycine <=> ADP + Orthophosphate + Glutathione (R00497, EC 6.3.2.3). Catalysed by glutathione synthase: gshB (I6I06_10075).

Cobalamin biosynthesis, anaerobic, uroporphyrinogen III => sirohydrochlorin => cobyrinate a,c-diamide (module M00924, partly present):
1) Uroporphyrinogen III => Precorrin 2. 2 S-Adenosyl-L-methionine + Uroporphyrinogen III <=> 2 S-Adenosyl-L-homocysteine + Precorrin 2 (R03194, EC 2.1.1.107). Catalysed by uroporphyrin-III C-methyltransferase: cobA (I6I06_04105), cobA (I6I06_08135); uroporphyrinogen III methyltransferase / synthase: hemDX.
2) Precorrin 2 => Sirohydrochlorin. Reaction R03947. No gene is listed for this step.
3) Sirohydrochlorin => Cobalt-sirohydrochlorin. Sirohydrochlorin + Cobalt ion <=> Cobalt-sirohydrochlorin + 2 H+ (R05807, EC 4.99.1.3). Catalysed by sirohydrochlorin cobaltochelatase: I6I06_08125.
4) Cobalt-sirohydrochlorin => Cobalt-factor III. Cobalt-sirohydrochlorin + S-Adenosyl-L-methionine <=> Cobalt-factor III + S-Adenosyl-L-homocysteine (R05808, EC 2.1.1.151). Catalysed by precorrin-2/cobalt-factor-2 C20-methyltransferase: I6I06_23415.
5) Cobalt-factor III => Cobalt-precorrin 4. S-Adenosyl-L-methionine + Cobalt-factor III + Reduced acceptor <=> S-Adenosyl-L-homocysteine + Cobalt-precorrin 4 + Acceptor (R11580, EC 2.1.1.272). Catalysed by cobalt-precorrin 5A hydrolase / cobalt-factor III methyltransferase / precorrin-3B C17-methyltransferase: cobJ (I6I06_23420).
6) Cobalt-precorrin 4 => Cobalt-precorrin 5A. Cobalt-precorrin 4 + S-Adenosyl-L-methionine <=> Cobalt-precorrin 5A + S-Adenosyl-L-homocysteine (R05810, EC 2.1.1.271). Catalysed by precorrin-4/cobalt-precorrin-4 C11-methyltransferase: cobM (I6I06_23385).
7) Cobalt-precorrin 5A => Cobalt-precorrin 5B. Cobalt-precorrin 5A + H2O <=> Cobalt-precorrin 5B + Acetaldehyde (R07772, EC 3.7.1.12). Catalysed by cobalt-precorrin 5A hydrolase / cobalt-factor III methyltransferase / precorrin-3B C17-methyltransferase: cobJ.
8) Cobalt-precorrin 5B => Cobalt-precorrin 6. Cobalt-precorrin 5B + S-Adenosyl-L-methionine <=> Cobalt-precorrin 6 + S-Adenosyl-L-homocysteine (R07773, EC 2.1.1.195). Catalysed by cobalt-precorrin-5B (C1)-methyltransferase: I6I06_23395.
9) Cobalt-precorrin 6 => Cobalt-dihydro-precorrin 6. Cobalt-precorrin 6 + NADH + H+ <=> Cobalt-dihydro-precorrin 6 + NAD+ (R05812, EC 1.3.1.106). Catalysed by precorrin-6A/cobalt-precorrin-6A reductase: I6I06_23390.
10) Cobalt-dihydro-precorrin 6 => Cobalt-precorrin 7. Cobalt-dihydro-precorrin 6 + S-Adenosyl-L-methionine <=> Cobalt-precorrin 7 + S-Adenosyl-L-homocysteine + CO2 (R07774, EC 2.1.1.196). Catalysed by precorrin-6B C5,15-methyltransferase / cobalt-precorrin-6B C5,C15-methyltransferase: I6I06_23400.
11) Cobalt-precorrin 7 => Cobalt-precorrin 8. Cobalt-precorrin 7 + S-Adenosyl-L-methionine <=> Cobalt-precorrin 8 + S-Adenosyl-L-homocysteine (R07775, EC 2.1.1.289). Catalysed by precorrin-6B C5,15-methyltransferase / cobalt-precorrin-6B C5,C15-methyltransferase: I6I06_23400.
12) Cobalt-precorrin 8 <=> Cobyrinate (R05814, EC 5.4.99.60). Catalysed by precorrin-8X/cobalt-precorrin-8 methylmutase: I6I06_23410.
13) Cobyrinate => Cob(II)yrinate a,c diamide. Cobyrinate + 2 L-Glutamine + 2 ATP + 2 H2O <=> Cob(II)yrinate a,c diamide + 2 L-Glutamate + 2 ADP + 2 Orthophosphate (R05815, EC 6.3.5.11). Catalysed by cobyrinic acid a,c-diamide synthase: I6I06_21755.

Cobalamin biosynthesis, aerobic, uroporphyrinogen III => precorrin 2 => cobyrinate a,c-diamide (module M00925, partly present):
1) Uroporphyrinogen III => Precorrin 2. Reaction R03194 (cobA, hemDX), as in step 1 of module M00924.
